A KEGG organism pathway
Organism: Pseudomonas aeruginosa c7447m (Prokaryotes > Bacteria > other Gammaproteobacteria > Pseudomonas)
Derived from the reference map by orthology, which does not show that the pathway is active here.

Reaction sequence 1:
Step 1: L-Leucine <=> 4-Methyl-2-oxopentanoate. L-Leucine + 2-Oxoglutarate <=> 4-Methyl-2-oxopentanoate + L-Glutamate (R01090, EC 2.6.1.42). Catalysed by branched-chain amino acid aminotransferase: ilvE (M802_5184).
Step 2: 4-Methyl-2-oxopentanoate + Enzyme N6-(lipoyl)lysine => [Dihydrolipoyllysine-residue (2-methylpropanoyl)transferase] S-(3-methylbutanoyl)dihydrolipoyllysine. 4-Methyl-2-oxopentanoate + Thiamin diphosphate <=> 3-Methyl-1-hydroxybutyl-ThPP + CO2 (R07601, EC 1.2.4.4). Catalysed by 2-oxoisovalerate dehydrogenase E1 component subunit alpha: bkdA1 (M802_2317), pdhA (M802_3538); 2-oxoisovalerate dehydrogenase E1 component subunit beta: bkdA2 (M802_2318), M802_3537. Then: 3-Methyl-1-hydroxybutyl-ThPP + Enzyme N6-(lipoyl)lysine <=> [Dihydrolipoyllysine-residue (2-methylpropanoyl)transferase] S-(3-methylbutanoyl)dihydrolipoyllysine + Thiamin diphosphate (R07602, EC 1.2.4.4). Catalysed by 2-oxoisovalerate dehydrogenase E1 component subunit alpha: bkdA1, pdhA; 2-oxoisovalerate dehydrogenase E1 component subunit beta: bkdA2, M802_3537.
Step 3: [Dihydrolipoyllysine-residue (2-methylpropanoyl)transferase] S-(3-methylbutanoyl)dihydrolipoyllysine => 3-Methylbutanoyl-CoA + Enzyme N6-(dihydrolipoyl)lysine. 3-Methylbutanoyl-CoA + Enzyme N6-(dihydrolipoyl)lysine <=> CoA + [Dihydrolipoyllysine-residue (2-methylpropanoyl)transferase] S-(3-methylbutanoyl)dihydrolipoyllysine (R04097, EC 2.3.1.168). Catalysed by 2-oxoisovalerate dehydrogenase E2 component (dihydrolipoyl transacylase): bkdB (M802_2319), M802_3536.
Step 4: Enzyme N6-(dihydrolipoyl)lysine => Enzyme N6-(lipoyl)lysine. Enzyme N6-(dihydrolipoyl)lysine + NAD+ <=> Enzyme N6-(lipoyl)lysine + NADH + H+ (R07618, EC 1.8.1.4). Catalysed by dihydrolipoyl dehydrogenase: lpdA (M802_1629), lpdA (M802_2320), lpdA (M802_4996).
Step 5: From the product of step 3: 3-Methylbutanoyl-CoA => 3-Methylcrotonyl-CoA. 3-Methylbutanoyl-CoA + FAD <=> 3-Methylcrotonyl-CoA + FADH2 (R04095, EC 1.3.8.4, 1.3.8.7). Catalysed by acyl-CoA dehydrogenase: M802_1574, M802_2620, M802_5149, M802_5165, M802_903; isovaleryl-CoA dehydrogenase: M802_2076.
Step 6: 3-Methylcrotonyl-CoA => 3-Methylglutaconyl-CoA. ATP + 3-Methylcrotonyl-CoA + HCO3- <=> ADP + Orthophosphate + 3-Methylglutaconyl-CoA (R04138, EC 6.4.1.4). Catalysed by 3-methylcrotonyl-CoA carboxylase alpha subunit: M802_2073; 3-methylcrotonyl-CoA carboxylase beta subunit: M802_2075.
Step 7: 3-Methylglutaconyl-CoA <=> (S)-3-Hydroxy-3-methylglutaryl-CoA. (S)-3-Hydroxy-3-methylglutaryl-CoA <=> 3-Methylglutaconyl-CoA + H2O (R02085, EC 4.2.1.18). Catalysed by methylglutaconyl-CoA hydratase: M802_2074.
Step 8: (S)-3-Hydroxy-3-methylglutaryl-CoA => Acetoacetate. (S)-3-Hydroxy-3-methylglutaryl-CoA <=> Acetyl-CoA + Acetoacetate (R01360, EC 4.1.3.4). Catalysed by hydroxymethylglutaryl-CoA lyase: M802_2072.

Further reactions:
- L-Leucine <=> 4-Methyl-2-oxopentanoate. L-Leucine + H2O + NAD+ <=> 4-Methyl-2-oxopentanoate + Ammonia + NADH + H+ (R01088, EC 1.4.1.9). Catalysed by leucine dehydrogenase: M802_3539.
- 3-Methyl-2-oxobutanoic acid + Thiamin diphosphate => 2-Methyl-1-hydroxypropyl-ThPP. 3-Methyl-2-oxobutanoic acid + Thiamin diphosphate <=> 2-Methyl-1-hydroxypropyl-ThPP + CO2 (R07599, EC 1.2.4.4). Catalysed by 2-oxoisovalerate dehydrogenase E1 component subunit alpha: bkdA1, pdhA; 2-oxoisovalerate dehydrogenase E1 component subunit beta: bkdA2, M802_3537.
- 2-Methyl-1-hydroxypropyl-ThPP + Enzyme N6-(lipoyl)lysine <=> [Dihydrolipoyllysine-residue (2-methylpropanoyl)transferase] S-(2-methylpropanoyl)dihydrolipoyllysine + Thiamin diphosphate (R07600, EC 1.2.4.4). Catalysed by 2-oxoisovalerate dehydrogenase E1 component subunit alpha: bkdA1, pdhA; 2-oxoisovalerate dehydrogenase E1 component subunit beta: bkdA2, M802_3537.
- (S)-3-Methyl-2-oxopentanoic acid + Thiamin diphosphate => 2-Methyl-1-hydroxybutyl-ThPP. (S)-3-Methyl-2-oxopentanoic acid + Thiamin diphosphate <=> 2-Methyl-1-hydroxybutyl-ThPP + CO2 (R07603, EC 1.2.4.4). Catalysed by 2-oxoisovalerate dehydrogenase E1 component subunit alpha: bkdA1, pdhA; 2-oxoisovalerate dehydrogenase E1 component subunit beta: bkdA2, M802_3537.
- Enzyme N6-(lipoyl)lysine + 2-Methyl-1-hydroxybutyl-ThPP => [Dihydrolipoyllysine-residue (2-methylpropanoyl)transferase] S-(2-methylbutanoyl)dihydrolipoyllysine + Thiamin diphosphate. 2-Methyl-1-hydroxybutyl-ThPP + Enzyme N6-(lipoyl)lysine <=> [Dihydrolipoyllysine-residue (2-methylpropanoyl)transferase] S-(2-methylbutanoyl)dihydrolipoyllysine + Thiamin diphosphate (R07604, EC 1.2.4.4). Catalysed by 2-oxoisovalerate dehydrogenase E1 component subunit alpha: bkdA1, pdhA; 2-oxoisovalerate dehydrogenase E1 component subunit beta: bkdA2, M802_3537.
- [Dihydrolipoyllysine-residue (2-methylpropanoyl)transferase] S-(2-methylbutanoyl)dihydrolipoyllysine => (S)-2-Methylbutanoyl-CoA + Enzyme N6-(dihydrolipoyl)lysine. (S)-2-Methylbutanoyl-CoA + Enzyme N6-(dihydrolipoyl)lysine <=> CoA + [Dihydrolipoyllysine-residue (2-methylpropanoyl)transferase] S-(2-methylbutanoyl)dihydrolipoyllysine (R03174, EC 2.3.1.168). Catalysed by 2-oxoisovalerate dehydrogenase E2 component (dihydrolipoyl transacylase): bkdB, M802_3536.
- (S)-2-Methylbutanoyl-CoA => 2-Methylbut-2-enoyl-CoA. (S)-2-Methylbutanoyl-CoA + Acceptor <=> 2-Methylbut-2-enoyl-CoA + Reduced acceptor (R03172, EC 1.3.8.1, 1.3.8.7). Catalysed by butyryl-CoA dehydrogenase: M802_2622; acyl-CoA dehydrogenase: M802_1574, M802_2620, M802_5149, M802_5165, M802_903.
- 2-Methylbut-2-enoyl-CoA => (2S,3S)-3-Hydroxy-2-methylbutanoyl-CoA. (2S,3S)-3-Hydroxy-2-methylbutanoyl-CoA <=> 2-Methylbut-2-enoyl-CoA + H2O (R04204, EC 4.2.1.17). Catalysed by enoyl-CoA hydratase: M802_1671, M802_3712; 3-hydroxyacyl-CoA dehydrogenase / enoyl-CoA hydratase / 3-hydroxybutyryl-CoA epimerase: M802_1782; 3-hydroxyacyl-CoA dehydrogenase / enoyl-CoA hydratase / 3-hydroxybutyryl-CoA epimerase / enoyl-CoA isomerase: fadB (M802_3117).
- (2S,3S)-3-Hydroxy-2-methylbutanoyl-CoA <=> 2-Methylacetoacetyl-CoA. (2S,3S)-3-Hydroxy-2-methylbutanoyl-CoA + NAD+ <=> 2-Methylacetoacetyl-CoA + NADH + H+ (R04203, EC 1.1.1.35). Catalysed by 3-hydroxyacyl-CoA dehydrogenase / enoyl-CoA hydratase / 3-hydroxybutyryl-CoA epimerase: M802_1782; 3-hydroxyacyl-CoA dehydrogenase / enoyl-CoA hydratase / 3-hydroxybutyryl-CoA epimerase / enoyl-CoA isomerase: fadB.
- 2-Methylacetoacetyl-CoA => Propanoyl-CoA + Acetyl-CoA. Propanoyl-CoA + Acetyl-CoA <=> CoA + 2-Methylacetoacetyl-CoA (R00927, EC 2.3.1.16). Catalysed by acetyl-CoA acyltransferase: M802_3041, fadA (M802_3116), M802_3576.
- Acetyl-CoA <=> Acetoacetyl-CoA. 2 Acetyl-CoA <=> CoA + Acetoacetyl-CoA (R00238, EC 2.3.1.16, 2.3.1.9). Catalysed by acetyl-CoA C-acetyltransferase: M802_1781, M802_2062, M802_2623, M802_4052, M802_4949; acetyl-CoA acyltransferase: M802_3041, fadA, M802_3576.
- [Dihydrolipoyllysine-residue (2-methylpropanoyl)transferase] S-(2-methylpropanoyl)dihydrolipoyllysine => 2-Methylpropanoyl-CoA + Enzyme N6-(dihydrolipoyl)lysine. 2-Methylpropanoyl-CoA + Enzyme N6-(dihydrolipoyl)lysine <=> CoA + [Dihydrolipoyllysine-residue (2-methylpropanoyl)transferase] S-(2-methylpropanoyl)dihydrolipoyllysine (R02662, EC 2.3.1.168). Catalysed by 2-oxoisovalerate dehydrogenase E2 component (dihydrolipoyl transacylase): bkdB, M802_3536.
- 2-Methylpropanoyl-CoA => 2-Methylprop-2-enoyl-CoA. 2-Methylpropanoyl-CoA + Acceptor <=> 2-Methylprop-2-enoyl-CoA + Reduced acceptor (R02661, EC 1.3.8.1, 1.3.8.7). Catalysed by butyryl-CoA dehydrogenase: M802_2622; acyl-CoA dehydrogenase: M802_1574, M802_2620, M802_5149, M802_5165, M802_903.
- 2-Methylprop-2-enoyl-CoA => (S)-3-Hydroxyisobutyryl-CoA. 2-Methylprop-2-enoyl-CoA + H2O <=> (S)-3-Hydroxyisobutyryl-CoA (R04224, EC 4.2.1.17). Catalysed by enoyl-CoA hydratase: M802_1671, M802_3712; 3-hydroxyacyl-CoA dehydrogenase / enoyl-CoA hydratase / 3-hydroxybutyryl-CoA epimerase: M802_1782; 3-hydroxyacyl-CoA dehydrogenase / enoyl-CoA hydratase / 3-hydroxybutyryl-CoA epimerase / enoyl-CoA isomerase: fadB.
- (S)-3-Hydroxyisobutyrate <=> (S)-Methylmalonate semialdehyde. (S)-3-Hydroxyisobutyrate + NAD+ <=> (S)-Methylmalonate semialdehyde + NADH + H+ (R05066, EC 1.1.1.31). Catalysed by 3-hydroxyisobutyrate dehydrogenase: mmsB (M802_3690).
- (S)-Methylmalonate semialdehyde => Methylmalonate. (S)-Methylmalonate semialdehyde + NAD+ + H2O <=> Methylmalonate + NADH + H+ (R03869, EC 1.2.1.3). Catalysed by aldehyde dehydrogenase (NAD+): M802_5067.
- 3-Methylcrotonyl-CoA <=> 3-Hydroxyisovaleryl-CoA. 3-Hydroxyisovaleryl-CoA <=> 3-Methylcrotonyl-CoA + H2O (R04137, EC 4.2.1.17). Catalysed by enoyl-CoA hydratase: M802_1671, M802_3712; 3-hydroxyacyl-CoA dehydrogenase / enoyl-CoA hydratase / 3-hydroxybutyryl-CoA epimerase: M802_1782; 3-hydroxyacyl-CoA dehydrogenase / enoyl-CoA hydratase / 3-hydroxybutyryl-CoA epimerase / enoyl-CoA isomerase: fadB.
- Acetoacetate <=> Acetoacetyl-CoA. Succinyl-CoA + Acetoacetate <=> Succinate + Acetoacetyl-CoA (R00410, EC 2.8.3.5). Catalysed by 3-oxoacid CoA-transferase subunit A: M802_2060; 3-oxoacid CoA-transferase subunit B: M802_2061.
- Acetoacetate => Acetoacetyl-CoA. ATP + Acetoacetate + CoA <=> AMP + Diphosphate + Acetoacetyl-CoA (R01357, EC 6.2.1.16). Catalysed by acetoacetyl-CoA synthetase: M802_2058.
- L-Valine <=> 3-Methyl-2-oxobutanoic acid. L-Valine + 2-Oxoglutarate <=> 3-Methyl-2-oxobutanoic acid + L-Glutamate (R01214, EC 2.6.1.42). Catalysed by branched-chain amino acid aminotransferase: ilvE.
- L-Valine <=> 3-Methyl-2-oxobutanoic acid. L-Valine + H2O + NAD+ <=> 3-Methyl-2-oxobutanoic acid + Ammonia + NADH + H+ (R01434, EC 1.4.1.9). Catalysed by leucine dehydrogenase: M802_3539.
- 2-Methyl-3-oxopropanoate => Propanoyl-CoA. 2-Methyl-3-oxopropanoate + CoA + NAD+ <=> Propanoyl-CoA + CO2 + NADH + H+ (R00922, EC 1.2.1.27). Catalysed by malonate-semialdehyde dehydrogenase (acetylating) / methylmalonate-semialdehyde dehydrogenase: mmsA (M802_136), mmsA (M802_3691), mmsA (M802_769).
- L-Isoleucine <=> (S)-3-Methyl-2-oxopentanoic acid. L-Isoleucine + 2-Oxoglutarate <=> (S)-3-Methyl-2-oxopentanoic acid + L-Glutamate (R02199, EC 2.6.1.42). Catalysed by branched-chain amino acid aminotransferase: ilvE.
- L-3-Aminoisobutanoate <=> (S)-Methylmalonate semialdehyde. L-Alanine + (S)-Methylmalonate semialdehyde <=> Pyruvate + L-3-Aminoisobutanoate (R04187, EC 2.6.1.18). Catalysed by beta-alanine--pyruvate transaminase: M802_138, M802_5491.

Name of this pathway: Valine, leucine and isoleucine degradation - Pseudomonas aeruginosa c7447m
KEGG pathway paec00280
Class: Metabolism > Amino acid metabolism

Modules complete in this genome:
- Leucine degradation, leucine => acetoacetate + acetyl-CoA (M00036)
